One subsystem of AGORA2 Escherichia coli P0298942 6, a genome-scale metabolic model of Escherichia coli P0298942 6, version 2.01: 3 reactions and 1 gene.

reaction | equation | compartment | EC | gene rule | PMID
Myo-Inositol 1-Phosphatase | H2O + 1D-myo-inositol 1-phosphate(2-) → myo-inositol + phosphate | cytosol | 3.1.3.25 | ECP02989426_RS15330 | -
Myo-Inositol 3-Phosphatase | H2O + 1D-myo-inositol 3-phosphate(2-) → myo-inositol + phosphate | cytosol | 3.1.3.25 | ECP02989426_RS15330 | -
Myo-Inositol 4-Phosphatase | H2O + 1D-myo-inositol 4-phosphate(2-) → myo-inositol + phosphate | cytosol | 3.1.3.25 | ECP02989426_RS15330 | -

Subsystem: Inositol phosphate metabolism